5-aminoimidazole ribonucleotide biosynthesis I in [Ruminococcus] lactaris ATCC 29176
Subsystem of Generated by homology with MetaCyc database (JunGeng/Microbiota-D3), a genome-scale metabolic model of [Ruminococcus] lactaris ATCC 29176. It holds 4 reactions and 4 genes.

1. phosphoribosylaminemdashglycine ligase;phosphoribosylglycinamidine synthetase;phosphoribosylglycinamide ligase (GLYRIBONUCSYN-RXN), EC 6.3.4.13
   5-phospho-beta-D-ribosylamine + ATP + glycine → N1-(5-phospho-beta-D-ribosyl)glycinamide + ADP + H+ + phosphate  (system)
   Genes: purN or purD

2. phosphoribosylglycinamide formyltransferase (GART-RXN), EC 2.1.2.2
   N1-(5-phospho-beta-D-ribosyl)glycinamide + FORMYL-THF-GLU-N ⇌ N2-formyl-N1-(5-phospho-beta-D-ribosyl)glycinamide + H+ + H4PteGlun  (system)
   Genes: purN

3. phosphoribosylformylglycinamidine cyclo-ligase;phosphoribosylformylglycinamide cyclo-ligase;phosphoribosylaminoimidazole synthetase (AIRS-RXN), EC 6.3.3.1
   2-(formamido)-N1-(5-phospho-beta-D-ribosyl)acetamidine + ATP → 5-amino-1-(5-phospho-beta-D-ribosyl)imidazole + ADP + H+ + phosphate  (system)
   Genes: purM or purN

4. amidophosphoribosyltransferase;phosphoribosylpyrophosphate amidotransferase (PRPPAMIDOTRANS-RXN), EC 2.4.2.14
   5-phospho-beta-D-ribosylamine + L-glutamate + diphosphate ⇌ L-glutamine + 5-phospho-alpha-D-ribose 1-diphosphate + H2O  (system)
   Genes: purF